photorespiration in an organism or community that the file does not name
Subsystem of L_lactis_310 (DriesClose/Validation-PaRMMoSaHN), a genome-scale metabolic model of an organism or community that the file does not name. It holds 9 reactions and 5 genes.

1. Glycolate:oxygen 2-oxidoreductase, EC 1.1.3.15, 1.1.3.1
   O2 + Glycolate => Glyoxalate + H2O2  (cytosol)
   Genes: MAHDIM_07150

2. L-Serine:glyoxylate aminotransferase, EC 2.6.1.45
   Glyoxalate + L-Serine <=> Glycine + Hydroxypyruvate  (cytosol)
   Genes: MAHDIM_02840

3. 5,10-Methylenetetrahydrofolate:glycine hydroxymethyltransferase, EC 2.1.2.1
   H2O + Glycine + 5-10-Methylenetetrahydrofolate <=> L-Serine + Tetrahydrofolate  (cytosol)
   Genes: MAHDIM_03505

4. 5,10-methylenetetrahydromethanopterin:glycine hydroxymethyltransferase, EC 2.1.2.1
   L-Serine + H4MPT => H2O + Glycine + 5,10-Methylenetetrahydromethanopterin  (cytosol)
   Genes: MAHDIM_03505 Closed in the default model.

5. D-Glycerate:NAD+ 2-oxidoreductase, EC 1.1.1.29
   NAD + Glycerate <=> H+ + NADH + Hydroxypyruvate  (cytosol)
   Genes: MAHDIM_03335

6. Glycolate:NAD+ oxidoreductase, EC 1.1.1.29
   NAD + Glycolate => H+ + Glyoxalate + NADH  (cytosol)
   Genes: MAHDIM_03335

7. ATP:(R)-glycerate 3-phosphotransferase, EC 2.7.1.31
   ATP + Glycerate => H+ + 3-Phosphoglycerate + ADP  (cytosol)
   Genes: MAHDIM_05030

8. (S)-2-Hydroxy-acid:oxygen 2-oxidoreductase, EC 1.1.3.15, 1.1.3.1
   O2 + (S)-2-Hydroxyacid => H2O2 + 2-Oxo acid  (cytosol)
   Genes: MAHDIM_07150

9. ATP:(R)-glycerate 2-phosphotransferase, EC 2.7.1.31
   ATP + Glycerate => H+ + ADP + 2-Phospho-D-glycerate  (cytosol)
   Genes: MAHDIM_05030

Genes: MAHDIM_07150, MAHDIM_02840, MAHDIM_03335, MAHDIM_03505, MAHDIM_05030